Tropane, piperidine and pyridine alkaloid biosynthesis in Clostridium botulinum (strain ATCC 19397 / Type A)
Subsystem of Path2Models BMID000000142037, a genome-scale metabolic model of Clostridium botulinum (strain ATCC 19397 / Type A). It holds 2 reactions and 9 genes.
The model assigns no subsystems; reactions are grouped by the KEGG pathway of their KEGG reaction, so a group may be only a fragment of its pathway. Arrows are two-way because the pipeline did not curate directions.

1. L-Phenylalanine:2-oxoglutarate aminotransferase, EC 2.6.1.1, 2.6.1.24, 2.6.1.42, 2.6.1.5, 2.6.1.57, 2.6.1.58, 2.6.1.60, 2.6.1.7, 2.6.1.9
   2-oxoglutarate + L-phenylalanine ⇌ keto-phenylpyruvate + L-glutamate  (intracellular)
   Genes: CLB_1591 or CLB_1054 or CLB_1739 or CLB_2262 or MetaCyc_GH1E_1037_MONOMER or MetaCyc_GH1E_1096_MONOMER or MetaCyc_GH1E_1716_MONOMER or MetaCyc_GH1E_1932_MONOMER or MetaCyc_GH1E_2237_MONOMER
   KEGG R00694

2. L-phenylalanine:pyruvate aminotransferase, EC 2.6.1.58
   pyruvate + L-phenylalanine ⇌ keto-phenylpyruvate + L-alanine zwitterion  (intracellular)
   Genes: CLB_1054 or CLB_1591 or CLB_1739 or CLB_2262
   KEGG R00692